Biosynthesis of unsaturated fatty acids in Bifidobacterium adolescentis (strain ATCC 15703 / DSM 20083 / NCTC 11814 / E194a)
Subsystem of Path2Models BMID000000141981, a genome-scale metabolic model of Bifidobacterium adolescentis (strain ATCC 15703 / DSM 20083 / NCTC 11814 / E194a). It holds 8 reactions and 7 genes.
The model assigns no subsystems; reactions are grouped by the KEGG pathway of their KEGG reaction, so a group may be only a fragment of its pathway. Arrows are two-way because the pipeline did not curate directions.

- H(+) + 3-Oxostearoyl-[acp] + NADPH <-> 3-Hydroxyoctadecanoyl-[acp] + NADP(+) in the intracellular. R07763 (EC 1.1.1.100), encoded by BAD_RS05000 or BAD_RS01360.
- H2O + (2E)-Octadecenoyl-[acp] <-> 3-Hydroxyoctadecanoyl-[acp] in the intracellular. R07764 (EC 4.2.1.134), encoded by BAD_RS01360.
- H(+) + 3-oxooctadecanoyl-CoA(4-) + NADPH <-> 3-hydroxyoctadecanoyl-CoA(4-) + NADP(+) in the intracellular. R07759 (EC 1.1.1.-, 1.1.1.211, 1.1.1.330), encoded by BAD_RS05000.
- CO(2) + 3-Oxostearoyl-[acp] + holo-[acyl-carrier protein] <-> carboxyacetyl-[acyl-carrier protein] + palmitoyl-[acyl-carrier protein] in the intracellular. R07762 (EC 2.3.1.179, 2.3.1.199, 2.3.1.41), encoded by BAD_RS01360.
- H(+) + NADH(2-) + (2E)-Octadecenoyl-[acp] <-> Octadecanoyl-[acyl-carrier protein] + NAD(+) in the intracellular. R07765 (EC 1.3.1.93), encoded by BAD_RS01360.
- H2O + stearoyl-CoA(4-) <-> H(+) + CoA + stearate in the intracellular. Stearoyl-CoA hydrolase (EC 3.1.2.2, 3.1.2.20), encoded by BAD_RS02205.
- H2O + oleoyl-CoA(4-) <-> H(+) + CoA + oleate in the intracellular. Oleoyl-CoA hydrolase (EC 3.1.2.-, 3.1.2.2, 3.1.2.20), encoded by BAD_RS02205.
- H2O + palmitoyl-CoA <-> H(+) + palmitate + CoA in the intracellular. Palmitoyl-CoA hydrolase (EC 3.1.2.2, 3.1.2.22), encoded by BAD_RS02205 or BAD_RS03860 or BAD_RS04130 or BAD_RS04155 or BAD_RS07435.

Genes: BAD_RS05000, BAD_RS01360, BAD_RS02205, BAD_RS03860, BAD_RS04130, BAD_RS04155, BAD_RS07435